Iron uptake and metabolism in an organism or community that the file does not name
Subsystem of SRR9206397.asm1 (Gibbons-Lab/2021_microbiome_course_data), a genome-scale metabolic model of an organism or community that the file does not name. It holds 8 reactions and 4 genes.
The model file names no subsystems; reactions are grouped by the subsystem or pathway that their identifiers have in BiGG, VMH, KEGG or MetaCyc, so a group may be only a fragment of its pathway.

1. Carboxymycobactin secretion  to periplasm (CMCBTFtpp)
   Carboxymycobactin T (R=8 carbon, final carbon is carboxyl group) [cytosol] + H+ [periplasm] → Carboxymycobactin T (R=8 carbon, final carbon is carboxyl group) [periplasm] + H+ [cytosol]

2. Carboxymycobactin secretion  to extracellular (CMCBTFtex)
   Carboxymycobactin T (R=8 carbon, final carbon is carboxyl group) [periplasm] + H+ [periplasm] → Carboxymycobactin T (R=8 carbon, final carbon is carboxyl group) [extracellular space] + H+ [cytosol]

3. Iron transport from ferric dicitrate via ABC system  periplasm (FE3DCIT2abcpp)
   ATP [cytosol] + Fe(III)dicitrate [periplasm] + H2O [cytosol] → ADP [cytosol] + Fe(III)dicitrate [cytosol] + H+ [cytosol] + Phosphate [cytosol]
   Genes: k141_138_25 and k141_75_88

4. Ferric dicitrate chelation (FE3DCITCH)
   2 Citrate + Iron (Fe3+) ⇌ Fe(III)dicitrate  (cytosol)
   Genes: none (spontaneous)

5. Ferrypioverdine  Pputida specific  Ton dependent transport (FE3PYOVD2tonex)
   Ferrypyoverdine P putida KT2440 specific [extracellular space] + H+ [periplasm] → Ferrypyoverdine P putida KT2440 specific [periplasm] + H+ [cytosol]

6. Ferrypyoverdine  dissociation reduction  Pputida specific (FE3PYOVDDR2)
   2 Ferrypyoverdine P putida KT2440 specific + Reduced pyrroloquinoline-quinone ⇌ 2 Fe2+ + 2 H+ + Pyrroloquinoline-quinone + 2 Pyoverdine P putida specific  (periplasm)

7. Pyoverdine export system (PYOVD2tex)
   ATP [cytosol] + H2O [cytosol] + Pyoverdine P putida specific [periplasm] → ADP [cytosol] + H+ [cytosol] + Phosphate [cytosol] + Pyoverdine P putida specific [extracellular space]
   Genes: k141_52_99 and k141_62_4

8. Ferripyoverdine complex formation  P putida KT2440 specific (FE3PYOVDL2)
   Iron (Fe3+) + Pyoverdine P putida specific ⇌ Ferrypyoverdine P putida KT2440 specific  (extracellular space)
   Genes: none (spontaneous)

Genes: k141_138_25, k141_75_88, k141_52_99, k141_62_4